Sulfur metabolism in Bacteroidales bacterium CIM:MAG 858 (metagenomic species pangenome msp_0593)
Subsystem of Gut microbiome atlas model msp_0593, a genome-scale metabolic model of Bacteroidales bacterium CIM:MAG 858 (metagenomic species pangenome msp_0593). It holds 4 reactions.
The model file names no subsystems; reactions are grouped by the subsystem or pathway that their identifiers have in BiGG, VMH, KEGG or MetaCyc, so a group may be only a fragment of its pathway.

- H2O + 3-phosphoadenylylsulfate -> Phosphate + H+ + APS in the cytosol. 3'-Phospho-5'-adenylyl sulfate 3'(2')-phosphohydrolase (EC 3.1.3.7), no gene assigned.
- APS + FADH2 -> FAD + AMP + Sulfite in the cytosol. AMP,sulfite:(FAD) oxidoreductase (EC 1.8.99.2), no gene assigned.
- 3 NADPH + 4 H+ + Sulfite -> 3 H2O + 3 NADP + H2S in the cytosol. hydrogen-sulfide:NADP+ oxidoreductase (EC 1.8.1.2, 1.8.2.2), no gene assigned.
- H2O + O2 + S -> H+ + Sulfite in the cytosol. Sulfur:oxygen oxidoreductase (EC 1.13.11.18), no gene assigned.